EMBL GEMs Mycoplasma dispar ATCC 27140: Cell Envelope Biosynthesis
Organism: Mycoplasma dispar ATCC 27140
8 reactions.
The model file names no subsystems; reactions are grouped by the subsystem or pathway that their identifiers have in BiGG, VMH, KEGG or MetaCyc, so a group may be only a fragment of its pathway.

1. Acyl-[acyl-carrier-protein] synthetase  (n-C18:1)
   Acyl carrier protein + ATP + Octadecenoate (n-C18:1) -> AMP + Cis-octadec-11-enoyl-[acyl-carrier protein] (n-C18:1) + Diphosphate  (cytosol)

2. D-alanine-D-alanine ligase (reversible), EC 6.3.2.4
   2 D-Alanine + ATP <-> ADP + D-Alanyl-D-alanine + H+ + Phosphate  (cytosol)

3. Fatty-acid-CoA ligase (tetradecenoate transport via vectoral Co-A coupling)
   ATP [cytosol] + Coenzyme A [cytosol] + H+ [periplasm] + Tetradecenoate (n-C14:1) [periplasm] -> AMP [cytosol] + H+ [cytosol] + Diphosphate [cytosol] + Tetradecenoyl-CoA (n-C14:1CoA) [cytosol]

4. Fatty-acid-CoA thioesterase (tetradecenoate)
   H2O + Tetradecenoyl-CoA (n-C14:1CoA) -> Coenzyme A + H+ + Tetradecenoate (n-C14:1)  (cytosol)

5. Fatty-acid-CoA ligase (hexadecenoate transport via vectoral Co-A coupling)
   ATP [cytosol] + Coenzyme A [cytosol] + H+ [periplasm] + Hexadecenoate (n-C16:1) [periplasm] -> AMP [cytosol] + H+ [cytosol] + Hexadecenoyl-CoA (n-C16:1CoA) [cytosol] + Diphosphate [cytosol]

6. Fatty-acid-CoA thioesterase (hexadecenoate)
   H2O + Hexadecenoyl-CoA (n-C16:1CoA) -> Coenzyme A + H+ + Hexadecenoate (n-C16:1)  (cytosol)

7. UTP-glucose-1-phosphate uridylyltransferase (irreversible), EC 2.7.7.9
   D-Glucose 1-phosphate + H+ + UTP -> Diphosphate + UDPglucose  (cytosol)

8. PBP substrate translocator
   Undecaprenyl-diphospho-N-acetylmuramoyl-(N-acetylglucosamine)-L-ala-D-glu-meso-2,6-diaminopimeloyl-D-ala-D-ala [cytosol] <-> Undecaprenyl-diphospho-N-acetylmuramoyl-(N-acetylglucosamine)-L-ala-D-glu-meso-2,6-diaminopimeloyl-D-ala-D-ala [extracellular space]